Selenocompound metabolism in Bacillus subtilis subsp. natto (strain BEST195)
Subsystem of Path2Models BMID000000142630, a genome-scale metabolic model of Bacillus subtilis subsp. natto (strain BEST195). It holds 8 reactions and 12 genes.
The model assigns no subsystems; reactions are grouped by the KEGG pathway of their KEGG reaction, so a group may be only a fragment of its pathway. Arrows are two-way because the pipeline did not curate directions.

1. Hydrogen selenide:NADP+ oxidoreductase (MNXR15372_i), EC 1.8.1.2, 1.8.1.9
   2 H(+) + 3 H2O + 3 NADP(+) + hydrogen selenide <-> 5 H(+) + selenous acid + 3 NADPH  (intracellular)
   Genes: BSNT_00576 or BSNT_03416 or BSNT_04725 or BSNT_05296

2. L-selenocysteine selenide-lyase (L-alanine-forming) (MNXR57189_i), EC 4.4.1.16
   H(+) + L-alanine zwitterion + an oxidized electron acceptor + hydrogen selenide <-> AH2 + L-selenocysteine zwitterion  (intracellular)
   Genes: BSNT_04843

3. ATP:selenate adenylyltransferase (MNXR55908_i), EC 2.7.7.4
   2 H(+) + selenic acid + ATP <-> 2 H(+) + diphosphate(3-) + adenosine 5'-phosphoselenate  (intracellular)
   Genes: BSNT_02567

4. Selenomethionine:tRNAMet ligase (AMP-forming) (MNXR59708_i), EC 6.1.1.10
   diphosphate(3-) + AMP + Sem-tRNA(Met) <-> L-selenomethionine + ATP + tRNA(Met)  (intracellular)
   Genes: BSNT_00072

5. 5-methyltetrahydropteroyltri-L-glutamate:L-selenohomocysteine Se-methyltransferase (MNXR61122_i), EC 2.1.1.13, 2.1.1.14
   5 H(+) + L-selenomethionine + tetrahydropteroyltri-L-glutamate(4-) <-> 5 H(+) + selenohomocysteine + 5-methyltetrahydropteroyltri-L-glutamate(4-)  (intracellular)
   Genes: BSNT_02218 or BSNT_05962

6. Selenocystathionine L-homocysteine-lyase (deaminating) (MNXR15847_i), EC 4.4.1.8
   2 H(+) + NH4(+) + pyruvate + selenohomocysteine <-> 2 H(+) + L-selenocystathionine + H2O  (intracellular)
   Genes: BSNT_01982 or BSNT_03957 or BSNT_04633

7. Se-methyl-L-selenocysteine methaneselenol-lyase (deaminating; pyruvate-forming) (MNXR61123_i), EC 4.4.1.16
   H2O + Se-methyl-L-selenocysteine zwitterion <-> NH4(+) + pyruvate + methylselenol  (intracellular)
   Genes: BSNT_04843

8. methaneselenol:NADP+ oxidoreductase (MNXR61128_i), EC 1.8.1.9
   2 H2O + 2 NADP(+) + methylselenol <-> 2 H(+) + Methylselenic acid + 2 NADPH  (intracellular)
   Genes: BSNT_00576 or BSNT_03416 or BSNT_04725 or BSNT_05296